Glycolysis/gluconeogenesis in Bacillus atrophaeus BACI051 N
Subsystem of AGORA2 Bacillus atrophaeus BACI051 N, a genome-scale metabolic model of Bacillus atrophaeus BACI051 N, version 2.01. It holds 34 reactions and 66 genes.

- Water + Salicin 6-phosphate → 2-(Hydroxymethyl)phenol + D-Glucose 6-phosphate in the cytosol. 6-phospho-beta-glucosidase (EC 3.2.1.86), encoded by BAC51N_RS08585 or WP_003326257.1 or licH [WP_003326353.1] or BAC51N_RS19635 or WP_003325267.1 or BAC51N_RS14325 or BAC51N_RS08845.
- D-Glucose 6-phosphate ⇌ beta-D-glucose 6-phosphate in the cytosol. alpha-D-Glucose 6-phosphate ketol-isomerase (EC 5.3.1.9), encoded by BAC51N_RS11350 or AAHT65_RS01490 [WP_003327190.1].
- beta-D-glucose 6-phosphate ⇌ D-Fructose 6-phosphate in the cytosol. beta-D-Glucose 6-phosphate ketol-isomerase (EC 5.3.1.9), encoded by AAHT65_RS01490 [WP_003327190.1] or BAC51N_RS11350.
- ATP + D-Fructose 6-phosphate → ADP + D-Fructose 1,6-bisphosphate + proton in the cytosol. Phosphofructokinase (EC 2.7.1.11), encoded by 876283.3.4185_22.peg.
- D-Fructose 1,6-bisphosphate ⇌ Dihydroxyacetone phosphate + Glyceraldehyde 3-phosphate in the cytosol. Fructose-Bisphosphate Aldolase (EC 4.1.2.13), encoded by 876283.3.2785_5.peg.
- Dihydroxyacetone phosphate ⇌ Glyceraldehyde 3-phosphate in the cytosol. Triose-Phosphate Isomerase (EC 5.3.1.1), encoded by 876283.3.2150_45.peg.
- Glyceraldehyde 3-phosphate + Nicotinamide adenine dinucleotide + hydrogenphosphate ⇌ 3-Phospho-D-glyceroyl phosphate + proton + Nicotinamide adenine dinucleotide - reduced in the cytosol. Glyceraldehyde-3-Phosphate Dehydrogenase (EC 1.2.1.12, 1.2.1.59), encoded by 876283.3.2153_11.peg.
- 3-Phospho-D-glyceroyl phosphate + Water → 3-Phospho-D-glycerate + proton + hydrogenphosphate in the cytosol. Acylphosphatase (EC 3.6.1.7), encoded by BAC51N_RS00090.
- 3-Phospho-D-glycerate + ATP ⇌ 3-Phospho-D-glyceroyl phosphate + ADP in the cytosol. Phosphoglycerate Kinase (EC 2.7.2.3), encoded by 876283.3.2151_30.peg.
- Glyceraldehyde 3-phosphate + Nicotinamide adenine dinucleotide phosphate + hydrogenphosphate ⇌ 3-Phospho-D-glyceroyl phosphate + proton + Nicotinamide adenine dinucleotide phosphate - reduced in the cytosol. D-Glyceraldehyde-3-phosphate:NADP+ oxidoreductase(phosphorylating) (EC 1.2.1.13, 1.2.1.59), encoded by 876283.3.1045_12.peg or 876283.3.211_15.peg or 876283.3.512_12.peg.
- D-Glycerate 2-phosphate ⇌ 3-Phospho-D-glycerate in the cytosol. Phosphoglycerate Mutase (EC 5.4.2.1, 5.4.2.11, 5.4.2.12), encoded by 876283.3.2149_34.peg.
- D-Fructose 1,6-bisphosphate + Water → D-Fructose 6-phosphate + hydrogenphosphate in the cytosol. Fructose-Bisphosphatase (EC 3.1.3.11), encoded by 876283.3.2788_10.peg or 876283.3.476_9.peg.
- D-Glucose 6-phosphate ⇌ D-Fructose 6-phosphate in the cytosol. Glucose-6-Phosphate Isomerase (EC 5.3.1.9), encoded by 876283.3.2392_27.peg.
- D-Glucose 1-phosphate ⇌ D-Glucose 6-phosphate in the cytosol. Phosphoglucomutase (EC 5.4.2.2, 5.4.2.5, 5.4.2.8), encoded by BAC51N_RS05445 or WP_003327830.1.
- Water + Salicin 6-phosphate → 2-(Hydroxymethyl)phenol + beta-D-glucose 6-phosphate in the cytosol. Salicin 6 phosphate glucohydrolase (EC 3.2.1.86), encoded by (licH [WP_003326353.1] or BAC51N_RS08845 or BAC51N_RS14325 or WP_003325267.1 or BAC51N_RS19635 or BAC51N_RS08585 or WP_003326257.1) or (WP_003326257.1 or BAC51N_RS08585 or BAC51N_RS08845 or WP_003325267.1 or BAC51N_RS19635 or BAC51N_RS14325 or licH [WP_003326353.1]).
- Arbutin 6-phosphate + Water → D-Glucose 6-phosphate + Hydroquinone in the cytosol. Arbutin 6-phosphate glucohydrolase (EC 3.2.1.86), encoded by WP_003326257.1 or BAC51N_RS08585 or BAC51N_RS08845 or WP_003325267.1 or BAC51N_RS19635 or BAC51N_RS14325 or licH [WP_003326353.1].
- Arbutin 6-phosphate + Water → beta-D-glucose 6-phosphate + Hydroquinone in the cytosol. Arbutin 6-phosphate glucohydrolase (EC 3.2.1.86), encoded by (BAC51N_RS19635 or WP_003325267.1 or BAC51N_RS14325 or BAC51N_RS08845 or licH [WP_003326353.1] or WP_003326257.1 or BAC51N_RS08585) or (WP_003326257.1 or BAC51N_RS08585 or WP_003325267.1 or BAC51N_RS19635 or BAC51N_RS14325 or BAC51N_RS08845 or licH [WP_003326353.1]).
- Ethanol + Nicotinamide adenine dinucleotide ⇌ Acetaldehyde + proton + Nicotinamide adenine dinucleotide - reduced in the cytosol. alcohol dehydrogenase (ethanol) (EC 1.1.1.1, 1.1.1.71), encoded by (WP_003327219.1 or WP_003327856.1 or WP_003327930.1 or WP_003326009.1 or BAC51N_RS13550) or (WP_003327219.1 or WP_003326009.1 or BAC51N_RS13550 or WP_003327930.1 or WP_003327856.1).
- Acetaldehyde + Water + Nicotinamide adenine dinucleotide → Acetate + 2 proton + Nicotinamide adenine dinucleotide - reduced in the cytosol. Aldehyde Dehydrogenase (Acetaldehyde, NAD) (EC 1.2.1.3, 1.2.1.5), encoded by BAC51N_RS12540 or WP_003328354.1 or WP_003326192.1 or WP_003327962.1 or BAC51N_RS02445 or BAC51N_RS13850 or BAC51N_RS12790 or WP_003326441.1.
- Acetate + ATP + Coenzyme A → Acetyl-CoA + AMP + Diphosphate in the cytosol. Acetyl Coenzyme A Synthetase (EC 6.2.1.1), encoded by BAC51N_RS20265.
- S-Acetyldihydrolipoamide + Coenzyme A ⇌ Acetyl-CoA + dihydrolipoamide in the cytosol. pyruvate dehydrogenase (dihydrolipoamide) reversible (EC 2.3.1.12), encoded by BAC51N_RS16695 or BAC51N_RS00290.
- dihydrolipoamide + Nicotinamide adenine dinucleotide → proton + lipoamide + Nicotinamide adenine dinucleotide - reduced in the cytosol. pyruvate dehydrogenase (dihydrolipoamide dehydrogenase) (EC 1.8.1.4), encoded by BAC51N_RS10830 or BAC51N_RS16700 or BAC51N_RS00295.
- D-Glyceraldehyde + Water + Nicotinamide adenine dinucleotide → D-glycerate + 2 proton + Nicotinamide adenine dinucleotide - reduced in the cytosol. aldehyde dehydrogenase D glyceraldehyde NAD, encoded by BAC51N_RS12540 or WP_003328354.1 or WP_003326192.1 or WP_003327962.1 or BAC51N_RS02445 or BAC51N_RS13850 or BAC51N_RS12790 or WP_003326441.1.
- 6-Phospho-beta-D-glucosyl-(1,4)-D-glucose + Water → D-Glucose 6-phosphate + D-glucose in the cytosol. 6-phospho-beta-glucosidase (EC 3.2.1.86), encoded by (BAC51N_RS08845 or WP_003325267.1 or BAC51N_RS14325 or BAC51N_RS19635 or licH [WP_003326353.1] or WP_003326257.1 or BAC51N_RS08585) or (BAC51N_RS08845 or BAC51N_RS19635 or WP_003325267.1 or BAC51N_RS14325 or licH [WP_003326353.1] or WP_003326257.1 or BAC51N_RS08585).
- ATP + D-glucose → ADP + D-Glucose 6-phosphate + proton in the cytosol. Hexokinase (D-Glucose:ATP) (EC 2.7.1.1, 2.7.1.2), encoded by BAC51N_RS16130 or WP_003325412.1.
- D-Glycerate 2-phosphate ⇌ Water + Phosphoenolpyruvate in the cytosol. Enolase (EC 4.2.1.11), encoded by 876283.3.2148_3.peg.
- ADP + proton + Phosphoenolpyruvate → ATP + Pyruvate in the cytosol. Pyruvate Kinase (EC 2.7.1.40), encoded by 876283.3.4184_36.peg.
- L-lactate + Nicotinamide adenine dinucleotide ⇌ proton + Nicotinamide adenine dinucleotide - reduced + Pyruvate in the cytosol. L-Lactate Dehydrogenase (EC 1.1.1.27), encoded by (WP_003328025.1 or BAC51N_RS04825) or (WP_003328025.1 or BAC51N_RS04825).
- ATP + D-Fructose 1-phosphate → ADP + D-Fructose 1,6-bisphosphate + proton in the cytosol. fructose-1-phosphate kinase (EC 2.7.1.56), encoded by (unknown gene and (WP_003327237.1 or BAC51N_RS16435)) or (WP_003326406.1 or BAC51N_RS12650).
- D-Fructose 1-phosphate + Water → D-Fructose + hydrogenphosphate in the cytosol. fructose-1-phosphatase, encoded by WP_003327640.1.
- ATP + D-Glucose 1-phosphate + proton → ADP alpha-D-glucoside(2-) + Diphosphate in the cytosol. glucose-1-phosphate adenylyltransferase (EC 2.7.7.27), encoded by BAC51N_RS14215 and (WP_003324902.1 or BAC51N_RS14220 or WP_003324903.1).
- ATP + beta D-glucose → ADP + beta-D-glucose 6-phosphate + proton in the cytosol. ATPD-glucose 6-phosphotransferase (EC 2.7.1.1), encoded by BAC51N_RS16130 or WP_003325412.1.
- 3-Phospho-D-erythronate ⇌ Water + Phosphoenol-4-deoxy-3-tetrulosonate in the cytosol. 3-Phospho-D-erythronate hydro-lyase, encoded by BAC51N_RS14140 or WP_003324919.1.
- ATP + D-Tagatose 6-phosphate → ADP + proton + D-Tagatose 1,6-biphosphate in the cytosol. Phosphofructokinase (EC 2.7.1.11), encoded by ((WP_003327237.1 or BAC51N_RS16435) and unknown gene) or BAC51N_RS20015 or (BAC51N_RS00620 or WP_003328098.1 or BAC51N_RS17350 or BAC51N_RS00615) or ispE [WP_003328587.1] or (BAC51N_RS12650 or WP_003326406.1).

Genes: BAC51N_RS08585, WP_003326257.1, licH, BAC51N_RS19635, WP_003325267.1, BAC51N_RS14325, BAC51N_RS08845, BAC51N_RS20265, BAC51N_RS00090, WP_003327219.1, WP_003327856.1, WP_003327930.1, WP_003326009.1, BAC51N_RS13550, BAC51N_RS12540, WP_003328354.1, WP_003326192.1, WP_003327962.1, BAC51N_RS02445, BAC51N_RS13850, BAC51N_RS12790, WP_003326441.1, 876283.3.2148_3.peg, 876283.3.2785_5.peg, 876283.3.2788_10.peg, 876283.3.476_9.peg, WP_003327237.1, BAC51N_RS16435, WP_003326406.1, BAC51N_RS12650, WP_003327640.1, BAC51N_RS11350, AAHT65_RS01490, 876283.3.2153_11.peg, 876283.3.1045_12.peg, 876283.3.211_15.peg, 876283.3.512_12.peg, BAC51N_RS14215, WP_003324902.1, BAC51N_RS14220, WP_003324903.1, BAC51N_RS16130, WP_003325412.1, WP_003328025.1, BAC51N_RS04825, BAC51N_RS16695, BAC51N_RS00290, BAC51N_RS10830, BAC51N_RS16700, BAC51N_RS00295, BAC51N_RS14140, WP_003324919.1, 876283.3.4185_22.peg, BAC51N_RS20015, BAC51N_RS00620, WP_003328098.1, BAC51N_RS17350, BAC51N_RS00615, ispE, 876283.3.2392_27.peg, 876283.3.2151_30.peg, 876283.3.2149_34.peg, BAC51N_RS05445, WP_003327830.1, 876283.3.4184_36.peg, 876283.3.2150_45.peg